One subsystem of Gut microbiome atlas model msp_0535, a genome-scale metabolic model of Prevotellaceae bacterium CIM:MAG 724 (metagenomic species pangenome msp_0535): 39 reactions.
The model file names no subsystems; reactions are grouped by the subsystem or pathway that their identifiers have in BiGG, VMH, KEGG or MetaCyc, so a group may be only a fragment of its pathway.

1. UDPglucose pyrophosphohydrolase, EC 3.6.1.8, 3.6.1.9, 3.6.1.45
   H2O + UDP-glucose -> Glucose-1-phosphate + UMP  (cytosol)

2. ATP:nucleoside-phosphate phosphotransferase, EC 2.7.4.4, 2.7.4.14, 2.7.4.22, 2.7.4.-
   ATP + UMP <-> ADP + UDP  (cytosol)

3. Uridine 5'-monophosphate phosphohydrolase, EC 3.1.3.5, 3.1.3.5
   H2O + UMP -> Phosphate + H+ + Uridine  (cytosol)

4. ATP:uridine 5'-phosphotransferase, EC 2.7.1.48
   ATP + Uridine -> ADP + UMP  (cytosol)

5. Orotidine-5'-phosphate carboxy-lyase, EC 4.1.1.23
   H+ + Orotidylic acid <-> CO2 + UMP  (cytosol)

6. UTP:uridine 5'-phosphotransferase, EC 2.7.1.48
   UTP + Uridine -> UDP + UMP  (cytosol)

7. GTP:uridine 5'-phosphotransferase, EC 2.7.1.48
   GTP + Uridine -> GDP + UMP  (cytosol)

8. ITP:uridine 5'-phosphotransferase, EC 2.7.1.48
   ITP + Uridine -> IDP + UMP  (cytosol)

9. Uridine:orthophosphate ribosyltransferase, EC 2.4.2.2, 2.4.2.3
   Phosphate + H+ + Uridine <-> Uracil + Ribose 1-phosphate  (cytosol)

10. deoxyuridine:orthophosphate 2-deoxy-D-ribosyltransferase, EC 2.4.2.1, 2.4.2.4, 2.4.2.23, 2.4.2.2
   Phosphate + H+ + Deoxyuridine <-> Uracil + deoxyribose-1-phosphate  (cytosol)

11. dGTP:uridine 5'-phosphotransferase, EC 2.7.1.48
   dGTP + Uridine -> UMP + dGDP  (cytosol)

12. dUTP:uridine 5'-phosphotransferase, EC 2.7.1.48
   Uridine + dUTP -> UMP + dUDP  (cytosol)

13. Cytidine-5'-monophosphate phosphoribo(deoxyribo)hydrolase, EC 3.2.2.10
   H2O + CMP <-> ribose-5-phosphate + Cytosine  (cytosol)

14. Cytidine-5'-monophosphate phosphohydrolase, EC 3.1.3.5, 3.1.3.5
   H2O + CMP -> Phosphate + H+ + Cytidine  (cytosol)

15. ATP:cytidine 5'-phosphotransferase, EC 2.7.1.48
   ATP + Cytidine -> ADP + CMP  (cytosol)

16. UTP:cytidine 5'-phosphotransferase, EC 2.7.1.48
   UTP + Cytidine -> UDP + CMP  (cytosol)

17. GTP:cytidine 5'-phosphotransferase, EC 2.7.1.48
   GTP + Cytidine -> GDP + CMP  (cytosol)

18. ITP:cytidine 5'-phosphotransferase, EC 2.7.1.48
   ITP + Cytidine -> CMP + IDP  (cytosol)

19. Cytidine aminohydrolase, EC 3.5.4.5
   H2O + H+ + Cytidine -> NH3 + Uridine  (cytosol)

20. dGTP:cytidine 5'-phosphotransferase, EC 2.7.1.48
   dGTP + Cytidine -> CMP + dGDP  (cytosol)

21. dUTP:cytidine 5'-phosphotransferase, EC 2.7.1.48
   dUTP + Cytidine -> CMP + dUDP  (cytosol)

22. ATP:CMP phosphotransferase, EC 2.7.4.14
   ATP + CMP <-> ADP + CDP  (cytosol)

23. UTP:ammonia ligase(ADP-forming), EC 6.3.4.2
   ATP + NH3 + UTP <-> ADP + Phosphate + CTP + 2 H+  (cytosol)

24. CTP pyrophosphohydrolase, EC 3.6.1.8
   H2O + CTP -> PPi + CMP  (cytosol)

25. UTP:ammonia ligase(ADP-forming), EC 6.3.4.2
   H2O + ATP + L-Glutamine + UTP -> ADP + Phosphate + L-Glutamate + CTP + 2 H+  (cytosol)

26. Carbon-dioxide:L-glutamine amido-ligase (ADP-forming,, EC 6.3.5.5
   H2O + 2 ATP + L-Glutamine + H2CO3 -> 2 ADP + Phosphate + L-Glutamate + H+ + Carbamoylphosphate  (cytosol)

27. Carbamoyl-phosphate:L-aspartate carbamoyltransferase, EC 2.1.3.2
   L-Aspartate + Carbamoylphosphate -> Phosphate + 2 H+ + N-Carbamoyl-L-aspartate  (cytosol)

28. (S)-Dihydroorotate amidohydrolase, EC 3.5.2.3
   H2O + S-Dihydroorotate <-> H+ + N-Carbamoyl-L-aspartate  (cytosol)

29. Uridine triphosphate pyrophosphohydrolase, EC 3.6.1.8, 3.6.1.19
   H2O + UTP -> PPi + UMP  (cytosol)

30. (S)-Dihydroorotate:(acceptor) oxidoreductase, EC 1.3.1.14, 1.3.99.11, 1.3.3.2
   NADH + H+ + Orotate -> NAD + S-Dihydroorotate  (cytosol)

31. Orotidine-5'-phosphate:pyrophosphate phosphoribosyltransferase, EC 2.4.2.10
   PRPP + Orotate -> PPi + Orotidylic acid  (cytosol)

32. ATP:dTMP phosphotransferase, EC 2.7.4.12, 2.7.4.9
   ATP + dTMP <-> ADP + dTDP  (cytosol)

33. Deoxycytidine aminohydrolase, EC 3.5.4.14, 3.5.4.5
   H2O + H+ + Deoxycytidine -> NH3 + Deoxyuridine  (cytosol)

34. ATP:deoxyuridine 5'-phosphotransferase, EC 2.7.1.21
   ATP + Deoxyuridine -> ADP + dUMP  (cytosol)

35. 5'-nucleotidase (dUMP), EC 3.1.3.5, 3.1.3.5
   H2O + dUMP -> Phosphate + H+ + Deoxyuridine  (cytosol)

36. Ribonucleotide reductase: UTP, EC 1.17.4.2
   UTP + trdrd -> H2O + dUTP + trdox  (cytosol)

37. dUTP nucleotidohydrolase, EC 3.6.1.19, 3.6.1.23
   H2O + dUTP -> PPi + dUMP  (cytosol)

38. TRDR, EC 1.6.4.5, 1.8.1.9
   NADP + trdrd -> NADPH + H+ + trdox  (cytosol)

39. 2'-Deoxyuridine 5'-diphosphate:oxidized-thioredoxin, EC 1.17.4.1
   UDP + trdrd -> H2O + dUDP + trdox  (cytosol)

Subsystem: Pyrimidine metabolism